Pathway: Protein export - Geobacillus sp. GHH01
KEGG pathway ggh03060
Organism: Geobacillus sp. GHH01 (Prokaryotes > Bacteria > Bacilli > Geobacillus)
Projected from a reference pathway through KEGG orthologs, so not all of it need apply to this organism.
Class: Genetic Information Processing > Folding, sorting and degradation

[Genes]
  secY (GHH_c01490): preprotein translocase subunit [K03076]
  secE (GHH_c01140): preprotein translocase subunit [K03073]
  GHH_c31200: putative preprotein translocase subunit [K03075]
  secDF (GHH_c26570): protein-export membrane protein [K12257]
  yrbF (GHH_c26610): preprotein translocase subunit [K03210]
  oxaA (GHH_c18630): transmembrane protein [K03217]
  spoJIII (GHH_c35860): membrane protein translocase [K03217]
  secA1 (GHH_c31800): preprotein translocase ATPase subunit [K03070; EC 7.4.2.8]
  secA2 (GHH_c32450): preprotein translocase ATPase subunit [K03070; EC 7.4.2.8]
  ffh (GHH_c11210): signal recognition particle protein [K03106; EC 3.6.5.4]
  ftsY (GHH_c11190): signal recognition particle-docking protein [K03110]
  GHH_c02780: hypothetical protein [K03116]
  GHH_c15340: twin-arginine translocation protein subunit [K03116]
  tatCY (GHH_c02790): twin-arginine translocase component [K03118]
  sipV (GHH_c06330): signal peptidase I [K03100; EC 3.4.21.89]
  sipS (GHH_c11280): signal peptidase I [K03100; EC 3.4.21.89]
  lspA (GHH_c10740): lipoprotein signal peptidase [K03101; EC 3.4.23.36]
